Transport, Inner Membrane in Liberibacter crescens BT-1
Subsystem of KBase model GCF_000325745.1, a genome-scale metabolic model of Liberibacter crescens BT-1. It holds 10 reactions and 15 genes.
The model file names no subsystems; reactions are grouped by the subsystem or pathway that their identifiers have in BiGG, VMH, KEGG or MetaCyc, so a group may be only a fragment of its pathway.

1. nonpolar-amino-acid-transporting ATPase, EC 3.6.3.22
   H2O [cytosol] + ATP [cytosol] + L-Leucine [extracellular space] -> ADP [cytosol] + Phosphate [cytosol] + H+ [cytosol] + L-Leucine [cytosol]
   Genes: B488_RS04980 or (B488_RS02605 and B488_RS00480) or B488_RS04990 or B488_RS04985 or B488_RS04995

2. nonpolar-amino-acid-transporting ATPase, EC 3.6.3.22
   H2O [cytosol] + ATP [cytosol] + L-Methionine [extracellular space] -> ADP [cytosol] + Phosphate [cytosol] + L-Methionine [cytosol] + H+ [cytosol]
   Genes: B488_RS05130 and B488_RS05125

3. D-methionine transport via ABC system, EC 7.4.2.j
   H2O [cytosol] + ATP [cytosol] + D-Methionine [extracellular space] -> ADP [cytosol] + Phosphate [cytosol] + H+ [cytosol] + D-Methionine [cytosol]
   Genes: B488_RS05130 and B488_RS05125

4. D-galactose transport in via proton symport
   H+ [extracellular space] + Galactose [extracellular space] <-> H+ [cytosol] + Galactose [cytosol]
   Genes: B488_RS02725

5. ATP phosphohydrolase (polar-amino-acid-importing), EC 3.6.3.21
   H2O [cytosol] + ATP [cytosol] + L-Aspartate [extracellular space] -> ADP [cytosol] + Phosphate [cytosol] + L-Aspartate [cytosol] + H+ [cytosol]
   Genes: B488_RS02945 and B488_RS04235 and B488_RS04230 and B488_RS04225

6. ATP phosphohydrolase (polar-amino-acid-importing), EC 3.6.3.21
   H2O [cytosol] + ATP [cytosol] + L-Glutamate [extracellular space] -> ADP [cytosol] + Phosphate [cytosol] + L-Glutamate [cytosol] + H+ [cytosol]
   Genes: B488_RS02945 and B488_RS04235 and B488_RS04230 and B488_RS04225

7. Glycine betaine transport via ABC system, EC 3.A.1.12.-
   H2O [cytosol] + ATP [cytosol] + BET [extracellular space] -> ADP [cytosol] + Phosphate [cytosol] + H+ [cytosol] + BET [cytosol]
   Genes: B488_RS05245 or B488_RS05255

8. nonpolar-amino-acid-transporting ATPase, EC 3.6.3.22
   H2O [cytosol] + ATP [cytosol] + L-Proline [extracellular space] -> ADP [cytosol] + Phosphate [cytosol] + H+ [cytosol] + L-Proline [cytosol]
   Genes: B488_RS05245 or B488_RS05255

9. nonpolar-amino-acid-transporting ATPase, EC 3.6.3.22
   H2O [cytosol] + ATP [cytosol] + L-Isoleucine [extracellular space] -> ADP [cytosol] + Phosphate [cytosol] + H+ [cytosol] + L-Isoleucine [cytosol]
   Genes: B488_RS04980 or (B488_RS02605 and B488_RS00480) or B488_RS04990 or B488_RS04985 or B488_RS04995

10. nonpolar-amino-acid-transporting ATPase, EC 3.6.3.22
   H2O [cytosol] + ATP [cytosol] + L-Valine [extracellular space] -> ADP [cytosol] + Phosphate [cytosol] + H+ [cytosol] + L-Valine [cytosol]
   Genes: B488_RS04980 or (B488_RS02605 and B488_RS00480) or B488_RS04990 or B488_RS04985 or B488_RS04995

Genes: B488_RS04980, B488_RS02605, B488_RS00480, B488_RS04990, B488_RS04985, B488_RS04995, B488_RS05130, B488_RS05125, B488_RS02725, B488_RS02945, B488_RS04235, B488_RS04230, B488_RS04225, B488_RS05245, B488_RS05255